Pyruvate metabolism II: acetyl-CoA, acetogenesis from pyruvate in Photobacterium profundum SS9
Subsystem of Photobacterium profundum SS9 SEED model (ModelSEED/ProjectNotebooks), a genome-scale metabolic model of Photobacterium profundum SS9. It holds 4 reactions and 7 genes.

1. 2-(alpha-Hydroxyethyl)thiamine diphosphate:lipoamide (rxn02342), EC 1.2.4.1
   Lipoamide + 2-Hydroxyethyl-ThPP <-> TPP + S-Acetyldihydrolipoamide  (cytosol)
   Genes: peg.5412

2. acetyl-CoA:enzyme N6-(dihydrolipoyl)lysine S-acetyltransferase (rxn01871), EC 2.3.1.12
   Acetyl-CoA + Dihydrolipoamide <-> CoA + S-Acetyldihydrolipoamide  (cytosol)
   Genes: peg.5411

3. Acetaldehyde:NAD+ oxidoreductase (rxn00506), EC 1.2.1.3
   H2O + NAD + Acetaldehyde -> NADH + Acetate + 2 H+  (cytosol)
   Genes: (peg.1763) or (peg.2350) or (peg.322) or (peg.922)

4. Acetyl phosphate phosphohydrolase (rxn00227), EC 3.6.1.7
   H2O + Acetylphosphate -> Phosphate + Acetate + 2 H+  (cytosol)
   Genes: peg.4457

Genes: peg.5412, peg.5411, peg.1763, peg.2350, peg.322, peg.922, peg.4457